Pentose phosphate pathway in Listeria monocytogenes serotype 4a (strain L99)
Subsystem of Path2Models BMID000000142787, a genome-scale metabolic model of Listeria monocytogenes serotype 4a (strain L99). It holds 19 reactions and 31 genes.
The model assigns no subsystems; reactions are grouped by the KEGG pathway of their KEGG reaction, so a group may be only a fragment of its pathway. Arrows are two-way because the pipeline did not curate directions.

1. D-fructose-1,6-bisphosphate D-glyceraldehyde-3-phosphate-lyase (glycerone-phosphate-forming), EC 4.1.2.13
   D-fructofuranose 1,6-bisphosphate(4-) <-> D-glyceraldehyde 3-phosphate + glycerone phosphate  (intracellular)
   Genes: lmo4a_0377 or lmo4a_2194 or lmo4a_2195 or lmo4a_2557

2. 2-deoxy-D-ribose-5-phosphate acetaldehyde-lyase (D-glyceraldehyde-3-phosphate-forming), EC 4.1.2.4
   D-glyceraldehyde 3-phosphate + acetaldehyde <-> 2-deoxy-D-ribofuranose 5-phosphate(2-)  (intracellular)
   Genes: lmo4a_2046

3. 2-deoxy-D-ribose 1-phosphate 1,5-phosphomutase, EC 5.4.2.7
   2-deoxy-alpha-D-ribose 1-phosphate(2-) <-> 2-deoxy-D-ribofuranose 5-phosphate(2-)  (intracellular)
   Genes: lmo4a_2011

4. Sedoheptulose-7-phosphate:D-glyceraldehyde-3-phosphate glycolaldehyde transferase, EC 2.2.1.1
   sedoheptulose 7-phosphate(2-) + D-glyceraldehyde 3-phosphate <-> D-xylulose 5-phosphate(2-) + D-ribose 5-phosphate  (intracellular)
   Genes: lmo4a_0359 or lmo4a_1361 or lmo4a_2724

5. ATP:D-ribose-5-phosphate diphosphotransferase, EC 2.7.6.1
   H(+) + AMP + 5-phosphoribosyl diphosphate <-> ATP + D-ribose 5-phosphate  (intracellular)
   Genes: lmo4a_0215 or lmo4a_0516

6. D-Ribose 1,5-phosphomutase, EC 5.4.2.2, 5.4.2.7
   alpha-D-ribose 1-phosphate(2-) <-> D-ribose 5-phosphate  (intracellular)
   Genes: lmo4a_2011 or lmo4a_2477

7. D-ribose-5-phosphate aldose-ketose-isomerase, EC 5.3.1.20, 5.3.1.6
   D-ribulose 5-phosphate(2-) <-> D-ribose 5-phosphate  (intracellular)
   Genes: lmo4a_0362 or lmo4a_0505 or lmo4a_0991 or lmo4a_2726 or lmo4a_2736

8. D-Ribulose-5-phosphate 3-epimerase, EC 5.1.3.1
   D-xylulose 5-phosphate(2-) <-> D-ribulose 5-phosphate(2-)  (intracellular)
   Genes: lmo4a_0506 or lmo4a_0512 or lmo4a_1875 or lmo4a_2723 or lmo4a_2725

9. 6-phospho-D-gluconate:NADP+ 2-oxidoreductase (decarboxylating), EC 1.1.1.-, 1.1.1.44
   CO(2) + D-ribulose 5-phosphate(2-) + NADPH <-> 6-phosphonatooxy-D-gluconate + NADP(+)  (intracellular)
   Genes: lmo4a_1433

10. 6-Phospho-D-glucono-1,5-lactone lactonohydrolase, EC 3.1.1.31
   H2O + 6-O-phosphono-D-glucono-1,5-lactone <-> H(+) + 6-phosphonatooxy-D-gluconate  (intracellular)
   Genes: lmo4a_0573

11. ATP:D-Gluconate 6-phosphotransferase, EC 2.7.1.12
   H(+) + 6-phosphonatooxy-D-gluconate + ADP <-> ATP + D-gluconate  (intracellular)
   Genes: lmo4a_2775

12. D-glucose-6-phosphate:NADP+ 1-oxidoreductase, EC 1.1.1.49
   H(+) + 6-O-phosphono-D-glucono-1,5-lactone + NADPH <-> NADP(+) + beta-D-glucose 6-phosphate(2-)  (intracellular)
   Genes: lmo4a_2029

13. alpha-D-Glucose 6-phosphate ketol-isomerase, EC 5.1.3.15, 5.3.1.9
   alpha-D-glucose 6-phosphate(2-) <-> beta-D-glucose 6-phosphate(2-)  (intracellular)
   Genes: lmo4a_2370

14. D-Fructose 6-phosphate:D-glyceraldehyde-3-phosphate glycolaldehyde transferase, EC 2.2.1.1
   D-xylulose 5-phosphate(2-) + D-erythrose 4-phosphate(2-) <-> D-glyceraldehyde 3-phosphate + beta-D-fructofuranose 6-phosphate(2-)  (intracellular)
   Genes: lmo4a_0359 or lmo4a_1361 or lmo4a_2724

15. sedoheptulose-7-phosphate:D-glyceraldehyde-3-phosphate glyceronetransferase, EC 2.2.1.2
   D-erythrose 4-phosphate(2-) + beta-D-fructofuranose 6-phosphate(2-) <-> sedoheptulose 7-phosphate(2-) + D-glyceraldehyde 3-phosphate  (intracellular)
   Genes: lmo4a_0360 or lmo4a_2806

16. ATP:D-fructose-6-phosphate 1-phosphotransferase, EC 2.7.1.11
   H(+) + D-fructofuranose 1,6-bisphosphate(4-) + ADP <-> ATP + beta-D-fructofuranose 6-phosphate(2-)  (intracellular)
   Genes: lmo4a_1627 or lmo4a_0840

17. D-Fructose-1,6-bisphosphate 1-phosphohydrolase, EC 3.1.3.11
   H2O + D-fructofuranose 1,6-bisphosphate(4-) <-> beta-D-fructofuranose 6-phosphate(2-) + phosphate  (intracellular)
   Genes: lmo4a_0840 or lmo4a_1627

18. alpha-D-Glucose 6-phosphate ketol-isomerase, EC 5.3.1.9
   beta-D-fructofuranose 6-phosphate(2-) <-> alpha-D-glucose 6-phosphate(2-)  (intracellular)
   Genes: lmo4a_2370

19. ADP:D-fructose-6-phosphate 1-phosphotransferase, EC 2.7.1.146
   H(+) + AMP + D-fructofuranose 1,6-bisphosphate(4-) <-> ADP + beta-D-fructofuranose 6-phosphate(2-)  (intracellular)
   Genes: lmo4a_0840 or lmo4a_1627

Genes: lmo4a_0377, lmo4a_2194, lmo4a_2195, lmo4a_2557, lmo4a_1627, lmo4a_0840, lmo4a_2370, lmo4a_2011, lmo4a_2046, lmo4a_0215, lmo4a_0516, lmo4a_2477, lmo4a_0359, lmo4a_1361, lmo4a_2724, lmo4a_0362, lmo4a_0505, lmo4a_0991, lmo4a_2726, lmo4a_2736, lmo4a_0506, lmo4a_0512, lmo4a_1875, lmo4a_2723, lmo4a_2725, lmo4a_1433, lmo4a_0573, lmo4a_2029, lmo4a_2775, lmo4a_0360, lmo4a_2806